Purine and Pyrimidine Biosynthesis in Eubacterium pyruvativorans i6
Subsystem of EMBL GEMs Eubacterium pyruvativorans i6, a genome-scale metabolic model of Eubacterium pyruvativorans i6. It holds 22 reactions and 22 genes.
The model file names no subsystems; reactions are grouped by the subsystem or pathway that their identifiers have in BiGG, VMH, KEGG or MetaCyc, so a group may be only a fragment of its pathway.

1. Adenylosuccinate synthase, EC 6.3.4.4
   L-Aspartate + GTP + IMP => N6-(1,2-Dicarboxyethyl)-AMP + GDP + 2 H+ + Phosphate  (cytosol)
   Genes: BLQ24_RS08585

2. Adenylsuccinate lyase, EC 4.3.2.2
   N6-(1,2-Dicarboxyethyl)-AMP <=> AMP + Fumarate  (cytosol)
   Genes: purB

3. Adenylosuccinate lyase, EC 4.3.2.2
   (S)-2-[5-Amino-1-(5-phospho-D-ribosyl)imidazole-4-carboxamido]succinate <=> 5-Amino-1-(5-Phospho-D-ribosyl)imidazole-4-carboxamide + Fumarate  (cytosol)
   Genes: purB

4. Phosphoribosylaminoimidazolecarboxamide formyltransferase, EC 2.1.2.3
   10-Formyltetrahydrofolate + 5-Amino-1-(5-Phospho-D-ribosyl)imidazole-4-carboxamide <=> 5-Formamido-1-(5-phospho-D-ribosyl)imidazole-4-carboxamide + 5,6,7,8-Tetrahydrofolate  (cytosol)
   Genes: BLQ24_RS00690

5. IMP cyclohydrolase, EC 3.5.4.10
   H2O + IMP <=> 5-Formamido-1-(5-phospho-D-ribosyl)imidazole-4-carboxamide  (cytosol)
   Genes: BLQ24_RS00690

6. Phosphoribosylglycinamide formyltransferase, EC 2.1.2.2
   10-Formyltetrahydrofolate + N1-(5-Phospho-D-ribosyl)glycinamide <=> N2-Formyl-N1-(5-phospho-D-ribosyl)glycinamide + H+ + 5,6,7,8-Tetrahydrofolate  (cytosol)
   Genes: purN

7. Phosphoribosylformylglycinamidine synthase, EC 6.3.5.3
   ATP + N2-Formyl-N1-(5-phospho-D-ribosyl)glycinamide + L-Glutamine + H2O => ADP + 2-(Formamido)-N1-(5-phospho-D-ribosyl)acetamidine + L-Glutamate + H+ + Phosphate  (cytosol)
   Genes: BLQ24_RS00700

8. Phosphoribosylaminoimidazole synthase, EC 6.3.3.1
   ATP + 2-(Formamido)-N1-(5-phospho-D-ribosyl)acetamidine => ADP + 5-amino-1-(5-phospho-D-ribosyl)imidazole + 2 H+ + Phosphate  (cytosol)
   Genes: purM

9. Phosphoribosylaminoimidazole carboxylase, EC 6.3.4.18
   5-amino-1-(5-phospho-D-ribosyl)imidazole + ATP + Bicarbonate => 5-phosphoribosyl-5-carboxyaminoimidazole + ADP + H+ + Phosphate  (cytosol)
   Genes: larB

10. Phosphoribosylaminoimidazole carboxylase (mutase rxn), EC 5.4.99.18
   5-amino-1-(5-phospho-D-ribosyl)imidazole-4-carboxylate <=> 5-phosphoribosyl-5-carboxyaminoimidazole  (cytosol)
   Genes: larB

11. Aspartate carbamoyltransferase, EC 2.1.3.2
   L-Aspartate + Carbamoyl phosphate => N-Carbamoyl-L-aspartate + H+ + Phosphate  (cytosol)
   Genes: pyrB and WP_090164271.1

12. Dihydroorotase, EC 3.5.2.3
   (S)-Dihydroorotate + H2O <=> N-Carbamoyl-L-aspartate + H+  (cytosol)
   Genes: BLQ24_RS07480

13. CTP synthase (glutamine), EC 6.3.4.2
   ATP + L-Glutamine + H2O + UTP => ADP + CTP + L-Glutamate + 2 H+ + Phosphate  (cytosol)
   Genes: BLQ24_RS05050

14. Dihydoorotic acid dehydrogenase  irreversible, EC 1.3.99.11
   (S)-Dihydroorotate + O2 => Hydrogen peroxide + Orotate  (cytosol)
   Genes: BLQ24_RS07485 and WP_090164263.1

15. Orotate phosphoribosyltransferase, EC 2.4.2.10
   Orotidine 5'-phosphate + Diphosphate <=> Orotate + 5-Phospho-alpha-D-ribose 1-diphosphate  (cytosol)
   Genes: pyrE

16. Glutamine phosphoribosyldiphosphate amidotransferase, EC 2.4.2.14
   L-Glutamine + H2O + 5-Phospho-alpha-D-ribose 1-diphosphate => L-Glutamate + Diphosphate + 5-Phospho-beta-D-ribosylamine  (cytosol)
   Genes: purF or BLQ24_RS08905

17. Phosphoribosylglycinamide synthase, EC 6.3.4.13
   ATP + Glycine + 5-Phospho-beta-D-ribosylamine <=> ADP + N1-(5-Phospho-D-ribosyl)glycinamide + H+ + Phosphate  (cytosol)
   Genes: purD

18. IMP dehydrogenase, EC 1.1.1.205
   H2O + IMP + NAD+ => H+ + NADH + Xanthosine 5'-phosphate  (cytosol)
   Genes: BLQ24_RS03355

19. GMP synthase, EC 6.3.5.2
   ATP + L-Glutamine + H2O + Xanthosine 5'-phosphate => AMP + L-Glutamate + GMP + 2 H+ + Diphosphate  (cytosol)
   Genes: guaA

20. Guanylate kinase  GMPdATP, EC 2.7.4.8
   DATP + GMP <=> DADP + GDP  (cytosol)
   Genes: gmk

21. Orotidine-5'-phosphate decarboxylase, EC 4.1.1.23
   H+ + Orotidine 5'-phosphate => CO2 + UMP  (cytosol)
   Genes: pyrF

22. Phosphoribosylaminoimidazolesuccinocarboxamide synthase, EC 6.3.2.6
   5-amino-1-(5-phospho-D-ribosyl)imidazole-4-carboxylate + L-Aspartate + ATP => (S)-2-[5-Amino-1-(5-phospho-D-ribosyl)imidazole-4-carboxamido]succinate + ADP + H+ + Phosphate  (cytosol)
   Genes: BLQ24_RS04260

Genes: purB, BLQ24_RS08585, BLQ24_RS00690, larB, pyrB, WP_090164271.1, BLQ24_RS05050, BLQ24_RS07485, WP_090164263.1, BLQ24_RS07480, purN, gmk, purF, BLQ24_RS08905, guaA, BLQ24_RS03355, pyrF, pyrE, purD, purM, BLQ24_RS04260, BLQ24_RS00700